One subsystem of NT5037 (franciscozorrilla/melanie_screen_GEMs), a genome-scale metabolic model of an organism or community that the file does not name: 105 reactions and 114 genes.
The model file names no subsystems; reactions are grouped by the subsystem or pathway that their identifiers have in BiGG, VMH, KEGG or MetaCyc, so a group may be only a fragment of its pathway.

1. 2hh24dd hydratase
   H2O + 2-Hydroxyhepta-2-4-dienedioate => 2,4-Dihydroxyhept-2-enedioate  (cytosol)
   Genes: NC_014376_1_2742

2. 2,4-dihydroxyhept-2-ene-1,7-dioic acid aldolase, EC 4.1.2.52
   2,4-Dihydroxyhept-2-enedioate => Pyruvate + Succinic semialdehyde  (cytosol)

3. Methylisocitrate lyase, EC 4.1.3.30
   Methylisocitrate <=> Pyruvate + Succinate  (cytosol)

4. 5-dehydro-D-gluconate reductase, EC 1.1.1.69
   5-Dehydro-D-gluconate + H+ + Nicotinamide adenine dinucleotide phosphate - reduced <=> D-Gluconate + Nicotinamide adenine dinucleotide phosphate  (cytosol)
   Genes: NC_014376_1_2841

5. Arabinose-5-phosphate isomerase, EC 5.3.1.13
   D-Ribulose 5-phosphate <=> D-Arabinose 5-phosphate  (cytosol)

6. Alpha-amylase
   1,4-alpha-D-glucan => Maltohexaose  (cytosol)

7. Amylomaltase (maltohexaose), EC 2.4.1.25
   Maltose + Maltohexaose => D-Glucose + Maltoheptaose  (cytosol)
   Genes: NC_014376_1_3833

8. Maltodextrin glucosidase (maltoheptaose), EC 3.2.1.20
   H2O + Maltoheptaose => D-Glucose + Maltohexaose  (cytosol)
   Genes: NC_014376_1_4007 or NC_014376_1_874

9. Maltodextrin glucosidase (maltohexaose), EC 3.2.1.20
   H2O + Maltohexaose => D-Glucose + Maltopentaose  (cytosol)
   Genes: NC_014376_1_4007 or NC_014376_1_874

10. Amylomaltase (maltopentaose), EC 2.4.1.25
   Maltose + Maltopentaose => D-Glucose + Maltohexaose  (cytosol)
   Genes: NC_014376_1_3833

11. Maltodextrin phosphorylase (maltohexaose), EC 2.4.1.1
   Maltohexaose + Phosphate <=> D-Glucose 1-phosphate + Maltopentaose  (cytosol)
   Genes: NC_014376_1_1027

12. Maltodextrin phosphorylase (maltopentaose), EC 2.4.1.1
   Maltopentaose + Phosphate <=> D-Glucose 1-phosphate + Maltotetraose  (cytosol)
   Genes: NC_014376_1_1027

13. Maltodextrin phosphorylase (maltoheptaose), EC 2.4.1.1
   Maltoheptaose + Phosphate <=> D-Glucose 1-phosphate + Maltohexaose  (cytosol)
   Genes: NC_014376_1_1027

14. Phosphoglucomutase, EC 5.4.2.5
   D-Glucose 1-phosphate <=> D-Glucose 6-phosphate  (cytosol)
   Genes: NC_014376_1_1924 or NC_014376_1_2510 or NC_014376_1_3796 or NC_014376_1_832

15. Fructoselysine phosphate deglycase
   Fructoselysine Phosphate + H2O <=> D-Glucose 6-phosphate + L-Lysine  (cytosol)
   Genes: NC_014376_1_3603

16. UDPglucose--hexose-1-phosphate uridylyltransferase, EC 2.7.7.12
   Alpha-D-Galactose 1-phosphate + UDPglucose <=> D-Glucose 1-phosphate + UDPgalactose  (cytosol)

17. UDPglucose 4-epimerase, EC 5.1.3.2
   UDPglucose <=> UDPgalactose  (cytosol)
   Genes: NC_014376_1_2876 or NC_014376_1_3432 or NC_014376_1_3936

18. Amylomaltase (maltotetraose), EC 2.4.1.25
   Maltose + Maltotetraose => D-Glucose + Maltopentaose  (cytosol)
   Genes: NC_014376_1_3833

19. Maltodextrin glucosidase (maltopentaose), EC 3.2.1.74
   H2O + Maltopentaose => D-Glucose + Maltotetraose  (cytosol)
   Genes: NC_014376_1_4007 or NC_014376_1_874

20. Maltodextrin glucosidase (maltotetraose)
   H2O + Maltotetraose => D-Glucose + Maltotriose  (cytosol)
   Genes: NC_014376_1_129 or NC_014376_1_4007 or NC_014376_1_874

21. Amylomaltase (maltotriose), EC 2.4.1.25
   Maltose + Maltotriose => D-Glucose + Maltotetraose  (cytosol)
   Genes: NC_014376_1_3833

22. Maltodextrin glucosidase (maltotriose), EC 3.2.1.20
   H2O + Maltotriose => D-Glucose + Maltose  (cytosol)
   Genes: NC_014376_1_129 or NC_014376_1_4007 or NC_014376_1_874

23. Maltose trehalose isomerase, EC 5.4.99.16
   Trehalose <=> Maltose  (cytosol)

24. Arbutin 6-phosphate glucohydrolase, EC 3.2.1.86
   Arbutin 6-phosphate + H2O => D-Glucose 6-phosphate + Hydroquinone  (cytosol)
   Genes: NC_014376_1_2035 or NC_014376_1_471

25. N-acetylmuramate 6-phosphate hydrolase, EC 4.2.1.126
   N-acetylmuramate 6-phosphate + H2O => N-Acetyl-D-glucosamine 6-phosphate + D-Lactate  (cytosol)
   Genes: NC_014376_1_3729

26. N-acetylglucosamine-6-phosphate deacetylase, EC 3.5.1.25
   N-Acetyl-D-glucosamine 6-phosphate + H2O => Acetate + D-Glucosamine 6-phosphate  (cytosol)
   Genes: NC_014376_1_363

27. Glucosamine-6-phosphate deaminase, EC 3.5.99.6
   D-Glucosamine 6-phosphate + H2O => D-Fructose 6-phosphate + Ammonium  (cytosol)
   Genes: NC_014376_1_171

28. D-fructose 6-phosphate phosphatase
   D-Fructose 6-phosphate + H2O => D-Fructose + Phosphate  (cytosol)
   Genes: NC_014376_1_3180

29. Hexokinase (D-fructose:ATP), EC 2.7.1.4
   ATP + D-Fructose => ADP + D-Fructose 6-phosphate + H+  (cytosol)
   Genes: NC_014376_1_2837

30. Mannitol-1-phosphate 5-dehydrogenase, EC 1.1.1.17
   D-Mannitol 1-phosphate + Nicotinamide adenine dinucleotide <=> D-Fructose 6-phosphate + H+ + Nicotinamide adenine dinucleotide - reduced  (cytosol)

31. Mannose-6-phosphate isomerase, EC 5.3.1.8
   D-Mannose 6-phosphate <=> D-Fructose 6-phosphate  (cytosol)
   Genes: NC_014376_1_2838 or NC_014376_1_2878 or NC_014376_1_2976

32. Sorbitol-6-phosphate dehydrogenase, EC 1.1.1.140
   Nicotinamide adenine dinucleotide + D-Sorbitol 6-phosphate <=> D-Fructose 6-phosphate + H+ + Nicotinamide adenine dinucleotide - reduced  (cytosol)

33. N-acetylmannosamine 6-phosphate epimerase, EC 5.1.3.9
   N-Acetyl-D-mannosamine 6-phosphate <=> N-Acetyl-D-glucosamine 6-phosphate  (cytosol)
   Genes: NC_014376_1_92

34. N-Acetylneuraminate lyase, EC 4.1.3.3
   N-Acetylneuraminate => N-Acetyl-D-mannosamine + Pyruvate  (cytosol)

35. N-acetyl-D-mannosamine kinase, EC 2.7.1.60
   N-Acetyl-D-mannosamine + ATP => N-Acetyl-D-mannosamine 6-phosphate + ADP + H+  (cytosol)
   Genes: NC_014376_1_1082

36. Alcohol dehydrogenase (methanol), EC 1.1.1.244
   Methanol + Nicotinamide adenine dinucleotide <=> Formaldehyde + H+ + Nicotinamide adenine dinucleotide - reduced  (cytosol)

37. Alcohol dehydrogenase (glycerol), EC 1.1.1.72
   D-Glyceraldehyde + H+ + Nicotinamide adenine dinucleotide - reduced <=> Glycerol + Nicotinamide adenine dinucleotide  (cytosol)
   Genes: NC_014376_1_1812 or NC_014376_1_2624

38. Glycerol dehydrogenase, EC 1.1.1.6
   Glycerol + Nicotinamide adenine dinucleotide => Dihydroxyacetone + H+ + Nicotinamide adenine dinucleotide - reduced  (cytosol)
   Genes: NC_014376_1_217

39. Dihydroxyacetone phosphotransferase, EC 2.7.1.121
   Dihydroxyacetone + Phosphoenolpyruvate => Dihydroxyacetone phosphate + Pyruvate  (cytosol)
   Genes: (NC_014376_1_1242 and NC_014376_1_1813 and NC_014376_1_1814) or (NC_014376_1_1813 and NC_014376_1_1814 and NC_014376_1_2150)

40. Glycerol-3-phosphate dehydrogenase (NADP), EC 1.1.1.94
   Glycerol 3-phosphate + Nicotinamide adenine dinucleotide phosphate <=> Dihydroxyacetone phosphate + H+ + Nicotinamide adenine dinucleotide phosphate - reduced  (cytosol)
   Genes: NC_014376_1_2075

41. Rhamnulose-1-phosphate aldolase, EC 4.1.2.19
   L-Rhamnulose 1-phosphate <=> Dihydroxyacetone phosphate + L-Lactaldehyde  (cytosol)
   Genes: NC_014376_1_1004

42. Tagatose-bisphosphate aldolase, EC 4.1.2.40
   D-Tagatose 1,6-biphosphate <=> Dihydroxyacetone phosphate + Glyceraldehyde 3-phosphate  (cytosol)
   Genes: NC_014376_1_1227 or NC_014376_1_605

43. Lactaldehyde dehydrogenase, EC 1.2.1.22
   H2O + L-Lactaldehyde + Nicotinamide adenine dinucleotide => 2 H+ + L-Lactate + Nicotinamide adenine dinucleotide - reduced  (cytosol)
   Genes: NC_014376_1_1707

44. Lacaldehyde reductase (S-propane-1,2-diol forming), EC 1.1.1.77
   H+ + L-Lactaldehyde + Nicotinamide adenine dinucleotide - reduced <=> (S)-Propane-1,2-diol + Nicotinamide adenine dinucleotide  (cytosol)
   Genes: NC_014376_1_3543

45. Glycerol kinase, EC 2.7.1.30
   ATP + Glycerol => ADP + Glycerol 3-phosphate + H+  (cytosol)
   Genes: NC_014376_1_3048 or NC_014376_1_4052

46. Glycerol-3-phosphatase, EC 3.1.3.21
   Glycerol 3-phosphate + H2O => Glycerol + Phosphate  (cytosol)
   Genes: NC_014376_1_3180

47. Alcohol dehydrogenase (butanol), EC 1.1.1, 1.1.1.-
   Nicotinamide adenine dinucleotide + Butanol <=> Butanal + H+ + Nicotinamide adenine dinucleotide - reduced  (cytosol)
   Genes: NC_014376_1_1812 or NC_014376_1_4228

48. Aldehyde dehydrogenase (propanal, NADP)
   H2O + Nicotinamide adenine dinucleotide phosphate + Propanal => 2 H+ + Nicotinamide adenine dinucleotide phosphate - reduced + Propionate (n-C3:0)  (cytosol)
   Genes: NC_014376_1_1707

49. Propionate kinase, EC 2.7.2.15
   ADP + Propanoyl phosphate <=> ATP + Propionate (n-C3:0)  (cytosol)
   Genes: NC_014376_1_1875

50. Allantoate amidohydrolase, EC 3.5.3.9
   Allantoate + 2 H+ + 2 H2O => CO2 + 2 Ammonium + (-)-Ureidoglycolate  (cytosol)

51. Altronate hydrolase, EC 4.2.1.7
   D-Altronate => 2-Dehydro-3-deoxy-D-gluconate + H2O  (cytosol)
   Genes: NC_014376_1_1091

52. 2-dehydro-3-deoxygluconokinase, EC 2.7.1.45
   2-Dehydro-3-deoxy-D-gluconate + ATP => 2-Dehydro-3-deoxy-D-gluconate 6-phosphate + ADP + H+  (cytosol)
   Genes: NC_014376_1_1640 or NC_014376_1_4153

53. L-fucose isomerase, EC 5.3.1.3
   D Arabinose <=> D-Ribulose  (cytosol)
   Genes: NC_014376_1_2031

54. L-arabinose isomerase, EC 5.3.1.4
   L-Arabinose <=> L-Ribulose  (cytosol)
   Genes: NC_014376_1_678

55. L-ribulokinase (L-ribulose), EC 2.7.1.16
   ATP + L-Ribulose => ADP + H+ + L-Ribulose 5-phosphate  (cytosol)
   Genes: NC_014376_1_1447 or NC_014376_1_2059

56. L-ribulose-phosphate 4-epimerase, EC 5.1.3.4
   L-Ribulose 5-phosphate <=> D-Xylulose 5-phosphate  (cytosol)
   Genes: NC_014376_1_1969 or NC_014376_1_680

57. 6-phospho-beta-glucosidase
   H2O + 6pgg c => D-Glucose 6-phosphate + D-Glucose  (cytosol)
   Genes: NC_014376_1_2035 or NC_014376_1_471

58. 3,5-cyclic-nucleotide phosphodiesterase
   H2O + Cyclic diguanosine monophosphate => H+ + 5-Phosphoguanylyl(3->5)guanosine  (cytosol)
   Genes: NC_014376_1_1047 or NC_014376_1_1252 or NC_014376_1_1850 or NC_014376_1_2452 or NC_014376_1_2481 or NC_014376_1_3158 or NC_014376_1_3321 or NC_014376_1_3399 or NC_014376_1_373 or NC_014376_1_3866 or NC_014376_1_4059 or NC_014376_1_968

59. Cytidine hydrolase, EC 3.2.2.8
   Cytidine + H2O => Cytosine + D-Ribose  (cytosol)
   Genes: NC_014376_1_3235 or NC_014376_1_492

60. Ribokinase, EC 2.7.1.15
   ATP + D-Ribose => ADP + H+ + Alpha-D-Ribose 5-phosphate  (cytosol)
   Genes: NC_014376_1_1880 or NC_014376_1_2996 or NC_014376_1_3230

61. Phosphopentomutase, EC 5.4.2, 5.4.2.2, 5.4.2.7
   Alpha-D-Ribose 1-phosphate <=> Alpha-D-Ribose 5-phosphate  (cytosol)
   Genes: NC_014376_1_1787 or NC_014376_1_1999 or NC_014376_1_2510

62. Ribose 5-phosphate phosphatase
   H2O + Alpha-D-Ribose 5-phosphate => Phosphate + D-Ribose  (cytosol)
   Genes: NC_014376_1_3180

63. Deoxyribokinase, EC 2.7.1.15
   ATP + Deoxyribose => 2-Deoxy-D-ribose 5-phosphate + ADP + H+  (cytosol)
   Genes: NC_014376_1_1880 or NC_014376_1_2996 or NC_014376_1_3230 or NC_014376_1_4153

64. Deoxyribose-phosphate aldolase, EC 4.1.2.4
   2-Deoxy-D-ribose 5-phosphate => Acetaldehyde + Glyceraldehyde 3-phosphate  (cytosol)
   Genes: NC_014376_1_1075 or NC_014376_1_1879

65. Aldehyde dehydrogenase (acetaldehyde, NAD), EC 1.2.1.5
   Acetaldehyde + H2O + Nicotinamide adenine dinucleotide => Acetate + 2 H+ + Nicotinamide adenine dinucleotide - reduced  (cytosol)
   Genes: NC_014376_1_1707

66. Aldehyde dehydrogenase (acetaldehyde, NADP), EC 1.2.1.5
   Acetaldehyde + H2O + Nicotinamide adenine dinucleotide phosphate => Acetate + 2 H+ + Nicotinamide adenine dinucleotide phosphate - reduced  (cytosol)
   Genes: NC_014376_1_1707

67. Phosphopentomutase 2 (deoxyribose), EC 5.4.2.7
   2-Deoxy-D-ribose 1-phosphate <=> 2-Deoxy-D-ribose 5-phosphate  (cytosol)
   Genes: NC_014376_1_1787

68. Fatty acid oxidation (Butanoyl-CoA )
   Butanoyl-CoA + Flavin adenine dinucleotide oxidized + H2O + Nicotinamide adenine dinucleotide => Acetoacetyl-CoA + Flavin adenine dinucleotide reduced + H+ + Nicotinamide adenine dinucleotide - reduced  (cytosol)

69. Beta-fructofuranosidase, EC 3.2.1.26
   H2O + Sucrose 6-phosphate => D-Fructose + D-Glucose 6-phosphate  (cytosol)
   Genes: NC_014376_1_2390

70. Formyl-CoA Transferase, EC 2.8.3.16
   Formyl-CoA + Oxalate <=> Formate + Oxalyl-CoA  (cytosol)
   Genes: NC_014376_1_3885

71. Fructose-1-phosphate kinase, EC 2.7.1.56
   ATP + D-Fructose 1-phosphate => ADP + D-Fructose 1,6-bisphosphate + H+  (cytosol)
   Genes: NC_014376_1_2420 or NC_014376_1_3923

72. Fructoselysine 3-epimerase
   Psicoselysine <=> Fructoselysine  (cytosol)
   Genes: NC_014376_1_1453

73. Fructoselysine Kinase
   ATP + Fructoselysine => ADP + Fructoselysine Phosphate + H+  (cytosol)
   Genes: NC_014376_1_1458

74. A-galactosidase (melibiose), EC 3.2.1.22
   H2O + Melibiose => D-Galactose + D-Glucose  (cytosol)
   Genes: NC_014376_1_319 or NC_014376_1_4007 or NC_014376_1_4155

75. Galactokinase, EC 2.7.1.6
   ATP + D-Galactose <=> ADP + Alpha-D-Galactose 1-phosphate + H+  (cytosol)
   Genes: NC_014376_1_3164 or NC_014376_1_3751

76. Galactitol-1-phosphate dehydrogenase, EC 1.1.1.251, 1.1.1.
   Galactitol 1-phosphate + Nicotinamide adenine dinucleotide <=> H+ + Nicotinamide adenine dinucleotide - reduced + D-Tagatose 6-phosphate  (cytosol)
   Genes: NC_014376_1_2062

77. Phosphofructokinase, EC 2.7.1.56
   ATP + D-Tagatose 6-phosphate => ADP + H+ + D-Tagatose 1,6-biphosphate  (cytosol)
   Genes: NC_014376_1_1088 or NC_014376_1_605

78. Glucuronate isomerase (D-glucuronate), EC 5.3.1.12
   D-Glucuronate <=> D-Fructuronate  (cytosol)
   Genes: NC_014376_1_1636

79. Mannonate oxidoreductase, EC 1.1.1.57
   D-Mannonate + Nicotinamide adenine dinucleotide <=> D-Fructuronate + H+ + Nicotinamide adenine dinucleotide - reduced  (cytosol)
   Genes: NC_014376_1_1608

80. Glucuronate isomerase (D-galacturonate), EC 5.3.1.12
   D-Galacturonate <=> D-Tagaturonate  (cytosol)
   Genes: NC_014376_1_1636

81. Tagaturonate reductase, EC 1.1.1.58
   D-Altronate + Nicotinamide adenine dinucleotide <=> H+ + Nicotinamide adenine dinucleotide - reduced + D-Tagaturonate  (cytosol)
   Genes: NC_014376_1_1090

82. Hydroxypyruvate reductase (NADH), EC 1.1.1.81
   H+ + Hydroxypyruvate + Nicotinamide adenine dinucleotide - reduced => (R)-Glycerate + Nicotinamide adenine dinucleotide  (cytosol)
   Genes: NC_014376_1_1536 or NC_014376_1_1772

83. L-idonate 5-dehydrogenase, EC 1.1.1.366
   5-Dehydro-D-gluconate + H+ + Nicotinamide adenine dinucleotide - reduced <=> L-Idonate + Nicotinamide adenine dinucleotide  (cytosol)

84. Ketoinositol reductase
   Myo-Inositol + Nicotinamide adenine dinucleotide phosphate <=> H+ + Nicotinamide adenine dinucleotide phosphate - reduced + 2-Inosose  (cytosol)
   Genes: NC_014376_1_3911

85. B-galactosidase, EC 3.2.1.23
   H2O + Lactose => D-Galactose + D-Glucose  (cytosol)
   Genes: NC_014376_1_1527 or NC_014376_1_1705

86. D-mannonate hydrolyase, EC 4.2.1.8
   D-Mannonate => 2-Dehydro-3-deoxy-D-gluconate + H2O  (cytosol)
   Genes: NC_014376_1_1607

87. 2-Oxobutanoate formate lyase, EC 2.3.1.54
   2-Oxobutanoate + Coenzyme A => Formate + Propanoyl-CoA  (cytosol)
   Genes: NC_014376_1_1660 or NC_014376_1_314 or (NC_014376_1_314 and NC_014376_1_317) or (NC_014376_1_3966 and NC_014376_1_3967)

88. 2-methylcitrate synthase, EC 2.3.3.5
   H2O + Oxaloacetate + Propanoyl-CoA => 2-Methylcitrate + Coenzyme A + H+  (cytosol)
   Genes: NC_014376_1_4169

89. 2-methylcitrate dehydratase, EC 4.2.1.79
   2-Methylcitrate => Cis-2-Methylaconitate + H2O  (cytosol)

90. 2-methylisocitrate dehydratase, EC 4.2.1.99
   Cis-2-Methylaconitate + H2O <=> Methylisocitrate  (cytosol)

91. Phosphate acetyltransferase, EC 2.3.1.8
   Phosphate + Propanoyl-CoA => Coenzyme A + Propanoyl phosphate  (cytosol)
   Genes: NC_014376_1_1846

92. Phosphoglycolate phosphatase, EC 3.1.3.18
   2-Phosphoglycolate + H2O => Glycolate + Phosphate  (cytosol)
   Genes: NC_014376_1_1951 or NC_014376_1_2179 or NC_014376_1_2418 or NC_014376_1_4214

93. Phosphomannomutase, EC 5.4.2.8
   D-Mannose 1-phosphate <=> D-Mannose 6-phosphate  (cytosol)
   Genes: NC_014376_1_2510 or NC_014376_1_3752 or NC_014376_1_392

94. L-rhamnose isomerase, EC 5.3.1.14
   L-Rhamnose <=> L-Rhamnulose  (cytosol)
   Genes: NC_014376_1_1003

95. Rhamnulokinase, EC 2.7.1.5
   ATP + L-Rhamnulose => ADP + H+ + L-Rhamnulose 1-phosphate  (cytosol)
   Genes: NC_014376_1_1002

96. Sucrose hydrolyzing enzyme, EC 3.2.1.48
   H2O + Sucrose => D-Fructose + D-Glucose  (cytosol)
   Genes: NC_014376_1_2390 or NC_014376_1_874

97. Taurine dioxygenase, EC 1.14.11.17
   2-Oxoglutarate + O2 + Taurine => Aminoacetaldehyde + CO2 + H+ + Sulfite + Succinate  (cytosol)

98. Trehalose-6-phosphate hydrolase, EC 3.2.1.93
   H2O + Alpha,alpha'-Trehalose 6-phosphate => D-Glucose 6-phosphate + D-Glucose  (cytosol)
   Genes: NC_014376_1_3318

99. Uridine hydrolase, EC 3.2.2.3
   H2O + Uridine => D-Ribose + Uracil  (cytosol)
   Genes: NC_014376_1_3235 or NC_014376_1_492

100. 4-methyl-2-oxopentaoate dehydrogenase (ferredoxin)
   4-Methyl-2-oxopentanoate + Coenzyme A + Ferredoxin (oxidized form 4:2) <=> CO2 + H+ + Isovaleryl-CoA + Ferredoxin (reduced form 4:2)  (cytosol)

101. 3-methyl-2-oxopentanoate dehydrogenase (ferredoxin)
   (S)-3-Methyl-2-oxopentanoate + Coenzyme A + Ferredoxin (oxidized form 4:2) <=> CO2 + H+ + 2-Methylbutanoyl-CoA + Ferredoxin (reduced form 4:2)  (cytosol)

102. Xylose isomerase, EC 5.3.1.5
   D-Xylose <=> D-Xylulose  (cytosol)

103. Xylulokinase, EC 2.7.1.17
   ATP + D-Xylulose => ADP + H+ + D-Xylulose 5-phosphate  (cytosol)
   Genes: NC_014376_1_1347 or NC_014376_1_1447

104. L-xylulokinase, EC 2.7.1.53
   ATP + L-Xylulose => ADP + H+ + L-Xylulose 5-phosphate  (cytosol)
   Genes: NC_014376_1_2060

105. L-xylulose 5-phosphate 3-epimerase, EC 5.1.3.22
   L-Xylulose 5-phosphate => L-Ribulose 5-phosphate  (cytosol)
   Genes: NC_014376_1_2061 or NC_014376_1_680

Genes: NC_014376_1_2742, NC_014376_1_2841, NC_014376_1_2035, NC_014376_1_471, NC_014376_1_3729, NC_014376_1_363, NC_014376_1_1812, NC_014376_1_2624, NC_014376_1_4228, NC_014376_1_1707, NC_014376_1_1091, NC_014376_1_3833, NC_014376_1_92, NC_014376_1_1082, NC_014376_1_2031, NC_014376_1_678, NC_014376_1_1047, NC_014376_1_1252, NC_014376_1_1850, NC_014376_1_2452, NC_014376_1_2481, NC_014376_1_3158, NC_014376_1_3321, NC_014376_1_3399, NC_014376_1_373, NC_014376_1_3866, NC_014376_1_4059, NC_014376_1_968, NC_014376_1_3235, NC_014376_1_492, NC_014376_1_1640, NC_014376_1_4153, NC_014376_1_1242, NC_014376_1_1813, NC_014376_1_1814, NC_014376_1_2150, NC_014376_1_1880, NC_014376_1_2996, NC_014376_1_3230, NC_014376_1_1075, NC_014376_1_1879, NC_014376_1_3180, NC_014376_1_2390, NC_014376_1_3885, NC_014376_1_2420, NC_014376_1_3923, NC_014376_1_3603, NC_014376_1_1453, NC_014376_1_1458, NC_014376_1_2075, NC_014376_1_171, NC_014376_1_3164, NC_014376_1_3751, NC_014376_1_319, NC_014376_1_4007, NC_014376_1_4155, NC_014376_1_2062, NC_014376_1_217, NC_014376_1_3048, NC_014376_1_4052, NC_014376_1_1636, NC_014376_1_2837, NC_014376_1_1536, NC_014376_1_1772, NC_014376_1_3911, NC_014376_1_1527, NC_014376_1_1705, NC_014376_1_3543, NC_014376_1_2838, NC_014376_1_2878, NC_014376_1_2976, NC_014376_1_1608, NC_014376_1_4169, NC_014376_1_129, NC_014376_1_874, NC_014376_1_1027, NC_014376_1_1607, NC_014376_1_1660, NC_014376_1_314, NC_014376_1_317, NC_014376_1_3966, NC_014376_1_3967, NC_014376_1_1088, NC_014376_1_605, NC_014376_1_1951, NC_014376_1_2179, NC_014376_1_2418, NC_014376_1_4214, NC_014376_1_1924, NC_014376_1_2510, NC_014376_1_3796, NC_014376_1_832, NC_014376_1_3752, NC_014376_1_392, NC_014376_1_1875, NC_014376_1_1787, NC_014376_1_1999, NC_014376_1_1846, NC_014376_1_1447, NC_014376_1_2059, NC_014376_1_1969, NC_014376_1_680, NC_014376_1_1003, NC_014376_1_1002, NC_014376_1_1004, NC_014376_1_1090, NC_014376_1_1227, NC_014376_1_3318, NC_014376_1_2876, NC_014376_1_3432, NC_014376_1_3936, NC_014376_1_2061, NC_014376_1_1347, NC_014376_1_2060

Subsystem: Alternate Carbon Metabolism